Pyrimidine metabolism in an organism or community that the file does not name
Subsystem of 2014_09_30_DEAD (marichards/methanococcus), a genome-scale metabolic model of an organism or community that the file does not name. It holds 21 reactions and 22 genes.
The model file names no subsystems; reactions are grouped by the subsystem or pathway that their identifiers have in BiGG, VMH, KEGG or MetaCyc, so a group may be only a fragment of its pathway.

reaction | equation | compartment | EC | gene rule | PMID
rxn00717_c0: Cytosine aminohydrolase | H + H2O + Cytosine => NH3 + Uracil | cytosol | 3.5.4.1 | mmp0869 | -
rxn00711_c0: UMP:pyrophosphate phosphoribosyltransferase | Uracil + PRPP => PPi + UMP | cytosol | 2.4.2.9 | mmp0680 | -
rxn00119_c0: ATP:nucleoside-phosphate phosphotransferase | ATP + UMP => ADP + UDP | cytosol | 2.7.4.4, 2.7.4.14, 2.7.4.22, 2.7.4.- | mmp0385 | -
rxn00117_c0: ATP:nucleoside-diphosphate phosphatransferase | ATP + UDP <=> ADP + UTP | cytosol | 2.7.4.6 | mmp0283 | -
rxn00410_c0: UTP:ammonia ligase(ADP-forming) | ATP + NH3 + UTP <=> 2 H + Phosphate + ADP + CTP | cytosol | 6.3.4.2 | mmp0893 | -
rxn00409_c0: ATP:nucleoside-diphosphate phosphatransferase | ATP + CDP <=> ADP + CTP | cytosol | 2.7.4.6 | mmp0283 | -
rxn05235_c0: Ribonucleotide reductase: CTP | Reduced thioredoxin + CTP => Oxidized thioredoxin + H2O + dCTP | cytosol | 1.17.4.2 | mmp0227 | -
rxn05289_c0: TRDR | H + Oxidized thioredoxin + NADPH <=> Reduced thioredoxin + NADP | cytosol | 1.6.4.5, 1.8.1.9 | mmp0959 | -
rxn05236_c0: Ribonucleotide reductase: UTP | Reduced thioredoxin + UTP => Oxidized thioredoxin + H2O + dUTP | cytosol | 1.17.4.2 | mmp0227 | -
rxn01519_c0: dUTP nucleotidohydrolase | H2O + dUTP => PPi + dUMP | cytosol | 3.6.1.19, 3.6.1.23 | mmp1075 | -
rxn01520_c0: 5,10-Methylenetetrahydrofolate:dUMP C-methyltransferase | dUMP + 5-10-Methylenetetrahydrofolate => dTMP + Dihydrofolate | cytosol | 2.1.1.45 | mmp1379 or mmp0986 | -
rxn01513_c0: ATP:dTMP phosphotransferase | ATP + dTMP <=> ADP + dTDP | cytosol | 2.7.4.12, 2.7.4.9 | mmp1034 | -
rxn01512_c0: ATP:nucleoside-diphosphate phosphatransferase | ATP + dTDP <=> ADP + TTP | cytosol | 2.7.4.6 | mmp0283 | -
rxn00412_c0: UTP:ammonia ligase(ADP-forming) | H2O + ATP + L-Glutamine + UTP => 2 H + Phosphate + ADP + CTP + L-Glutamate | cytosol | 6.3.4.2 | mmp0893 | -
rxn01360_c0: (S)-Dihydroorotate:oxygen oxidoreductase | S-Dihydroorotate + O2 => H2O2 + Orotate | cytosol | 1.3.3.1, 1.3.99.11 | mmp0439 and mmp0919 | -
rxn01362_c0: Orotidine-5'-phosphate:pyrophosphate phosphoribosyltransferase | PRPP + Orotate => PPi + Orotidylic_acid | cytosol | 2.4.2.10 | mmp0079 or mmp1492 | -
rxn00710_c0: Orotidine-5'-phosphate carboxy-lyase | H + Orotidylic_acid => CO2 + UMP | cytosol | 4.1.1.23 | mmp0602 | -
rxn00364_c0: ATP:CMP phosphotransferase | ATP + CMP <=> ADP + CDP | cytosol | 2.7.4.14 | mmp0626 | -
rxn01465_c0: (S)-Dihydroorotate amidohydrolase | H2O + S-Dihydroorotate <=> H + N-Carbamoyl-L-aspartate | cytosol | 3.5.2.3 | mmp1009 | -
rxn00414_c0: Carbon-dioxide:L-glutamine amido-ligase (ADP-forming, | H2O + 2 ATP + H2CO3 + L-Glutamine => H + Phosphate + 2 ADP + L-Glutamate + Carbamoylphosphate | cytosol | 6.3.5.5 | mmp1589 and mmp1013 | -
rxn01018_c0: Carbamoyl-phosphate:L-aspartate carbamoyltransferase | L-Aspartate + Carbamoylphosphate => 2 H + Phosphate + N-Carbamoyl-L-aspartate | cytosol | 2.1.3.2 | mmp1104 or mmp1659 | -

Genes: mmp1104, mmp1659, mmp0602, mmp0869, mmp0283, mmp1075, mmp0893, mmp0680, mmp0227, mmp0439, mmp0919, mmp1034, mmp0626, mmp1379, mmp0986, mmp1009, mmp1589, mmp1013, mmp0959, mmp0079, mmp1492, mmp0385